One subsystem of Clostridium difficile 630 (csbl/Jenior_CdifficileGENRE_2021), a genome-scale metabolic model of Clostridioides difficile 630: 15 reactions and 11 genes.
The model file names no subsystems; reactions are grouped by the subsystem or pathway that their identifiers have in BiGG, VMH, KEGG or MetaCyc, so a group may be only a fragment of its pathway.

1. 5-aminolevulinate hydro-lyase (adding 5-aminolevulinate and cyclizing; porphobilinogen-forming), EC 4.2.1.24
   2 5-Aminolevulinate -> 2 H2O + H+ + Porphobilinogen  (cytosol)
   Genes: 272563.8.peg.3582

2. porphobilinogen:(4-[2-carboxyethyl]-3-[carboxymethyl]pyrrol-2-yl)methyltransferase (hydrolysing), EC 2.5.1.61, 4.3.1.8
   H2O + 4 Porphobilinogen -> 4 NH3 + Hydroxymethylbilane  (cytosol)
   Genes: 272563.8.peg.3584

3. Hydroxymethylbilane hydro-lyase(cyclizing), EC 4.2.1.75
   Hydroxymethylbilane <-> H2O + UroporphyrinogenIII  (cytosol)
   Genes: 272563.8.peg.3583

4. L-threonine-O-3-phosphate carboxy-lyase, EC 4.1.1.81
   H+ + L-Threonine phosphate -> CO2 + (R)-1-Aminopropan-2-yl phosphate  (cytosol)
   Genes: 272563.8.peg.3595

5. adenosylcobyric acid:(R)-1-aminopropan-2-yl phosphate ligase, EC 6.3.1.10
   ATP + (R)-1-Aminopropan-2-yl phosphate + Adenosylcobyric acid -> ADP + Phosphate + H+ + Adenosyl cobinamide phosphate  (cytosol)
   Genes: 272563.8.peg.3596

6. Adenosyl cobinamide phosphate guanyltransferase, EC 2.7.7.62
   GTP + Adenosyl cobinamide phosphate -> PPi + H+ + Adenosylcobinamide-GDP  (cytosol)
   Genes: 272563.8.peg.3601

7. Adenosylcobalamin 5'-phosphate synthase, EC 2.7.8.26
   alpha-Ribazole + Adenosylcobinamide-GDP <-> H+ + GMP + Calomide  (cytosol)
   Genes: 272563.8.peg.3600

8. Ado-cobyric acid synthase [glutamine hydrolyzing], EC 6.3.5.10
   4 H2O + 4 ATP + 4 L-Glutamine + Adenosyl cobyrinate diamide -> 4 ADP + 4 Phosphate + 4 L-Glutamate + 4 H+ + Adenosylcobyric acid  (cytosol)
   Genes: 272563.8.peg.3598

9. L-Glutamate:tRNA(Glu) ligase (AMP-forming), EC 6.1.1.17, 6.1.1.24
   ATP + L-Glutamate + tRNA-Glu -> PPi + AMP + H+ + L-Glutamyl-tRNA-Glu  (cytosol)
   Genes: 272563.8.peg.60

10. adenosylcobyric acid:(R)-1-aminopropan-2-ol ligase (ADP-forming), EC 6.3.1.10
   ATP + 1-Aminopropan-2-ol + Adenosylcobyric acid -> ADP + Phosphate + H+ + Adenosyl cobinamide  (cytosol)
   Genes: 272563.8.peg.3596

11. Adenosyl cobinamide kinase, EC 2.7.1.156
   ATP + Adenosyl cobinamide -> ADP + H+ + Adenosyl cobinamide phosphate  (cytosol)
   Genes: 272563.8.peg.3601

12. adenosylcobinamide kinase, EC 2.7.1.156
   GTP + Adenosyl cobinamide -> GDP + H+ + Adenosyl cobinamide phosphate  (cytosol)
   Genes: 272563.8.peg.3601

13. sirohydrochlorin cobalt-lyase, EC 4.99.1.3
   Co2+ + Sirohydrochlorin <-> 2 H+ + Cobalt-precorrin 2  (cytosol)
   Genes: 272563.8.peg.3585

14. Nicotinate-nucleotide:dimethylbenzimidazole phospho-D-ribosyltransferase, EC 2.4.2.21
   Nicotinate ribonucleotide + Dimethylbenzimidazole <-> H+ + Niacin + alpha-Ribazole 5'-phosphate  (cytosol)
   Genes: 272563.8.peg.3602

15. Protoporphyrinogen-IX:oxygen oxidoreductase, EC 1.3.3.4
   3 O2 + 2 ProtoporphyrinogenIX <-> 6 H2O + 2 Protoporphyrin  (cytosol)

Genes: 272563.8.peg.3596, 272563.8.peg.3584, 272563.8.peg.3583, 272563.8.peg.60, 272563.8.peg.3582, 272563.8.peg.3595, 272563.8.peg.3601, 272563.8.peg.3598, 272563.8.peg.3585, 272563.8.peg.3600, 272563.8.peg.3602

Subsystem: Porphyrin and chlorophyll metabolism